A KEGG organism pathway
Organism: Listeria monocytogenes CFSAN006122 (Prokaryotes > Bacteria > Bacilli > Listeria)
Projected from a reference pathway through KEGG orthologs, so not all of it need apply to this organism.

## Reaction sequence 1
Step 1: beta-D-Glucose 6-phosphate => D-Glucono-1,5-lactone 6-phosphate. beta-D-Glucose 6-phosphate + NADP+ <=> D-Glucono-1,5-lactone 6-phosphate + NADPH + H+ (R02736, EC 1.1.1.363, 1.1.1.49). Catalysed by glucose-6-phosphate 1-dehydrogenase: Y193_05690. Alternatively: beta-D-Glucose 6-phosphate + NAD+ <=> D-Glucono-1,5-lactone 6-phosphate + NADH + H+ (R10907, EC 1.1.1.363). Catalysed by glucose-6-phosphate 1-dehydrogenase: Y193_05690.
Step 2: D-Glucono-1,5-lactone 6-phosphate => 6-Phospho-D-gluconate. D-Glucono-1,5-lactone 6-phosphate + H2O <=> 6-Phospho-D-gluconate (R02035, EC 3.1.1.31). Catalysed by 6-phosphogluconolactonase: Y193_12945.
Step 3: 6-Phospho-D-gluconate => D-Ribulose 5-phosphate. 6-Phospho-D-gluconate + NADP+ <=> D-Ribulose 5-phosphate + CO2 + NADPH + H+ (R01528, EC 1.1.1.44). Catalysed by 6-phosphogluconate dehydrogenase: gndA (Y193_08825). Alternatively: 6-Phospho-D-gluconate + NAD+ <=> D-Ribulose 5-phosphate + CO2 + NADH + H+ (R10221, EC 1.1.1.343). Catalysed by 6-phosphogluconate dehydrogenase: gndA.
Step 4: D-Ribulose 5-phosphate <=> D-Xylulose 5-phosphate (R01529, EC 5.1.3.1). Catalysed by ribulose-phosphate 3-epimerase: Y193_02300, Y193_02310, Y193_06475, rpe (Y193_13205), Y193_13235.
Step 5: From the product of step 3: D-Ribulose 5-phosphate <=> D-Ribose 5-phosphate. D-Ribose 5-phosphate <=> D-Ribulose 5-phosphate (R01056, EC 5.3.1.6). Catalysed by ribose 5-phosphate isomerase A: rpiA (Y193_10870); ribose 5-phosphate isomerase B: rpiB (Y193_02230), rpiB (Y193_02295), rpiB (Y193_13240), rpiB (Y193_14060).
Step 6: D-Ribose 5-phosphate + D-Xylulose 5-phosphate <=> Sedoheptulose 7-phosphate + D-Glyceraldehyde 3-phosphate. Sedoheptulose 7-phosphate + D-Glyceraldehyde 3-phosphate <=> D-Ribose 5-phosphate + D-Xylulose 5-phosphate (R01641, EC 2.2.1.1). Catalysed by transketolase: tkt (Y193_02305), tkt (Y193_09180), Y193_10575, Y193_10580, tkt (Y193_14075).
Step 7: Sedoheptulose 7-phosphate + D-Glyceraldehyde 3-phosphate <=> D-Erythrose 4-phosphate + D-Fructose 6-phosphate (R08575, EC 2.2.1.2). Catalysed by transaldolase: fsa (Y193_01870), fsa (Y193_14070).
Step 8: D-Erythrose 4-phosphate + D-Xylulose 5-phosphate <=> D-Fructose 6-phosphate + D-Glyceraldehyde 3-phosphate. D-Fructose 6-phosphate + D-Glyceraldehyde 3-phosphate <=> D-Erythrose 4-phosphate + D-Xylulose 5-phosphate (R01067, EC 2.2.1.1). Catalysed by transketolase: tkt, Y193_10575, Y193_10580.
Step 9: D-Fructose 6-phosphate <=> alpha-D-Glucose 6-phosphate. alpha-D-Glucose 6-phosphate <=> D-Fructose 6-phosphate (R13199, EC 5.3.1.9). Catalysed by glucose-6-phosphate isomerase: Y193_03880.
Step 10: alpha-D-Glucose 6-phosphate <=> beta-D-Glucose 6-phosphate (R02739, EC 5.3.1.9). Catalysed by glucose-6-phosphate isomerase: Y193_03880.

## Reaction sequence 2
Step 1: alpha-D-Glucose => alpha-D-Glucose 6-phosphate. ATP + alpha-D-Glucose <=> ADP + alpha-D-Glucose 6-phosphate (R01786, EC 2.7.1.2). Catalysed by glucokinase: Y193_09015.
Step 2: alpha-D-Glucose 6-phosphate <=> D-Fructose 6-phosphate. Reaction R13199 (Y193_03880), as in step 9 of reaction sequence 1.
Step 3: D-Fructose 6-phosphate => D-Fructose 1,6-bisphosphate. ATP + D-Fructose 6-phosphate <=> ADP + D-Fructose 1,6-bisphosphate (R00756, EC 2.7.1.11). Catalysed by 6-phosphofructokinase 1: Y193_07845.
Step 4: D-Fructose 1,6-bisphosphate <=> Glycerone phosphate + D-Glyceraldehyde 3-phosphate (R01068, EC 4.1.2.13). Catalysed by fructose-bisphosphate aldolase, class II: Y193_04820, Y193_04825, Y193_13985.
Step 5: Glycerone phosphate <=> D-Glyceraldehyde 3-phosphate. D-Glyceraldehyde 3-phosphate <=> Glycerone phosphate (R01015, EC 5.3.1.1). Catalysed by triosephosphate isomerase (TIM): Y193_03435, Y193_14055.
Step 6: D-Glyceraldehyde 3-phosphate <=> 3-Phospho-D-glyceroyl phosphate. D-Glyceraldehyde 3-phosphate + Orthophosphate + NAD+ <=> 3-Phospho-D-glyceroyl phosphate + NADH + H+ (R01061, EC 1.2.1.12). Catalysed by glyceraldehyde 3-phosphate dehydrogenase (phosphorylating): gap (Y193_03425).
Step 7: 3-Phospho-D-glyceroyl phosphate <=> 3-Phospho-D-glycerate. ATP + 3-Phospho-D-glycerate <=> ADP + 3-Phospho-D-glyceroyl phosphate (R01512, EC 2.7.2.3). Catalysed by phosphoglycerate kinase: pgk (Y193_03430).
Step 8: 3-Phospho-D-glycerate <=> 2-Phospho-D-glycerate. 2-Phospho-D-glycerate <=> 3-Phospho-D-glycerate (R01518, EC 5.4.2.11, 5.4.2.12). Catalysed by 2,3-bisphosphoglycerate-dependent phosphoglycerate mutase: gpmA (Y193_04460); 2,3-bisphosphoglycerate-independent phosphoglycerate mutase: Y193_03440.
Step 9: 2-Phospho-D-glycerate <=> Phosphoenolpyruvate. 2-Phospho-D-glycerate <=> Phosphoenolpyruvate + H2O (R00658, EC 4.2.1.11). Catalysed by enolase 1/2/3: Y193_03445.
Step 10: Phosphoenolpyruvate => Pyruvate. ATP + Pyruvate <=> ADP + Phosphoenolpyruvate (R00200, EC 2.7.1.40). Catalysed by pyruvate kinase: pyk (Y193_07850).

## Reaction sequence 3
Step 1: Glycine + Lipoylprotein <=> [Protein]-S8-aminomethyldihydrolipoyllysine + CO2 (R03425, EC 1.4.4.2). Catalysed by glycine cleavage system P protein (glycine dehydrogenase) subunit 1: Y193_08965; glycine cleavage system P protein (glycine dehydrogenase) subunit 2: Y193_08960.
Step 2: [Protein]-S8-aminomethyldihydrolipoyllysine + Tetrahydrofolate <=> Dihydrolipoylprotein + 5,10-Methylenetetrahydrofolate + Ammonia (R04125, EC 2.1.2.10). Catalysed by glycine cleavage system T protein (aminomethyltransferase): gcvT (Y193_08970).
Step 3: Dihydrolipoylprotein => Lipoylprotein. Dihydrolipoylprotein + NAD+ <=> Lipoylprotein + NADH + H+ (R03815, EC 1.8.1.4). Catalysed by dihydrolipoyl dehydrogenase: lpdA (Y193_08855), lpdA (Y193_10465).
Step 4: From the substrate of step 2: Glycine + Tetrahydrofolate => Ammonia + 5,10-Methylenetetrahydrofolate. Glycine + Tetrahydrofolate + NAD+ <=> 5,10-Methylenetetrahydrofolate + Ammonia + CO2 + NADH + H+ (R01221, EC 1.4.1.27). Catalysed by glycine cleavage system P protein (glycine dehydrogenase) subunit 1: Y193_08965; glycine cleavage system P protein (glycine dehydrogenase) subunit 2: Y193_08960; dihydrolipoyl dehydrogenase: lpdA; glycine cleavage system T protein (aminomethyltransferase): gcvT; glycine cleavage system H protein: gcvH (Y193_03600).

## Reaction sequence 4
Step 1: Oxaloacetate + Acetyl-CoA <=> Citrate. Citrate + CoA <=> Acetyl-CoA + H2O + Oxaloacetate (R00351, EC 2.3.3.5). Catalysed by 2-methylcitrate synthase: citZ (Y193_07865).
Step 2: Citrate => Isocitrate. Citrate <=> cis-Aconitate + H2O (R01325, EC 4.2.1.3). Catalysed by aconitate hydratase A / 2-methylisocitrate dehydratase: acnA (Y193_07500). Then: Isocitrate <=> cis-Aconitate + H2O (R01900, EC 4.2.1.3). Catalysed by aconitate hydratase A / 2-methylisocitrate dehydratase: acnA. Alternatively: Citrate <=> Isocitrate (R01324, EC 4.2.1.3). Catalysed by aconitate hydratase A / 2-methylisocitrate dehydratase: acnA.
Step 3: Isocitrate => 2-Oxoglutarate. Isocitrate + NADP+ <=> Oxalosuccinate + NADPH + H+ (R01899, EC 1.1.1.42). Catalysed by isocitrate dehydrogenase: Y193_07870. Then: Oxalosuccinate <=> 2-Oxoglutarate + CO2 (R00268, EC 1.1.1.42). Catalysed by isocitrate dehydrogenase: Y193_07870. Alternatively: Isocitrate + NADP+ <=> 2-Oxoglutarate + CO2 + NADPH + H+ (R00267, EC 1.1.1.42). Catalysed by isocitrate dehydrogenase: Y193_07870.

## Reaction sequence 5
Step 1: Pyruvate + Thiamin diphosphate => 2-(alpha-Hydroxyethyl)thiamine diphosphate. Pyruvate + Thiamin diphosphate <=> 2-(alpha-Hydroxyethyl)thiamine diphosphate + CO2 (R00014, EC 1.2.4.1). Catalysed by pyruvate dehydrogenase E1 component subunit alpha: pdhA (Y193_10480); pyruvate dehydrogenase E1 component subunit beta: Y193_10475.
Step 2: 2-(alpha-Hydroxyethyl)thiamine diphosphate + Enzyme N6-(lipoyl)lysine <=> [Dihydrolipoyllysine-residue acetyltransferase] S-acetyldihydrolipoyllysine + Thiamin diphosphate (R03270, EC 1.2.4.1). Catalysed by pyruvate dehydrogenase E1 component subunit alpha: pdhA; pyruvate dehydrogenase E1 component subunit beta: Y193_10475.
Step 3: [Dihydrolipoyllysine-residue acetyltransferase] S-acetyldihydrolipoyllysine => Acetyl-CoA + Enzyme N6-(dihydrolipoyl)lysine. Acetyl-CoA + Enzyme N6-(dihydrolipoyl)lysine <=> CoA + [Dihydrolipoyllysine-residue acetyltransferase] S-acetyldihydrolipoyllysine (R02569, EC 2.3.1.12). Catalysed by pyruvate dehydrogenase E2 component (dihydrolipoyllysine-residue acetyltransferase): Y193_10470.
- Alternative to steps 1-3: Pyruvate => Acetyl-CoA. Pyruvate + CoA + NAD+ <=> Acetyl-CoA + CO2 + NADH + H+ (R00209, EC 1.2.1.104). Catalysed by pyruvate dehydrogenase E1 component subunit alpha: pdhA; pyruvate dehydrogenase E1 component subunit beta: Y193_10475; dihydrolipoyl dehydrogenase: lpdA; pyruvate dehydrogenase E2 component (dihydrolipoyllysine-residue acetyltransferase): Y193_10470. Alternatively: 2 Reduced ferredoxin + Acetyl-CoA + CO2 + 2 H+ <=> 2 Oxidized ferredoxin + Pyruvate + CoA (R01196, EC 1.2.7.1). Catalysed by pyruvate-ferredoxin/flavodoxin oxidoreductase: nifJ (Y193_11635). Alternatively: Pyruvate + CoA + Oxidized flavodoxin <=> Acetyl-CoA + CO2 + Reduced flavodoxin (R10866, EC 1.2.8.1). Catalysed by pyruvate-ferredoxin/flavodoxin oxidoreductase: nifJ.
Step 4: Enzyme N6-(dihydrolipoyl)lysine => Enzyme N6-(lipoyl)lysine. Enzyme N6-(dihydrolipoyl)lysine + NAD+ <=> Enzyme N6-(lipoyl)lysine + NADH + H+ (R07618, EC 1.8.1.4). Catalysed by dihydrolipoyl dehydrogenase: lpdA.

## Reaction sequence 6
Step 1: L-Serine => O-Acetyl-L-serine. L-Serine + Acetyl-CoA <=> O-Acetyl-L-serine + CoA (R00586, EC 2.3.1.30). Catalysed by serine O-acetyltransferase: cysE (Y193_14625).
Step 2: O-Acetyl-L-serine + Hydrogen sulfide => L-Cysteine. O-Acetyl-L-serine + Hydrogen sulfide <=> L-Cysteine + Acetate (R00897, EC 2.5.1.47). Catalysed by cysteine synthase: cysK (Y193_00100).

## Reaction sequence 7
Step 1: Acetyl-CoA <=> Acetyl phosphate. Acetyl-CoA + Orthophosphate <=> CoA + Acetyl phosphate (R00230, EC 2.3.1.8). Catalysed by phosphate acetyltransferase: pta (Y193_05010).
Step 2: Acetyl phosphate <=> Acetate. ATP + Acetate <=> ADP + Acetyl phosphate (R00315, EC 2.7.2.1). Catalysed by acetate kinase: Y193_07795, Y193_09895.

## Reaction sequence 8 (genes listed for only part of it)
Step 1: 3-Phospho-D-glycerate => 3-Phosphonooxypyruvate. 3-Phospho-D-glycerate + NAD+ <=> 3-Phosphonooxypyruvate + NADH + H+ (R01513, EC 1.1.1.95). Catalysed by D-3-phosphoglycerate dehydrogenase / 2-oxoglutarate reductase: Y193_01465.
Step 2: 3-Phosphonooxypyruvate => O-Phospho-L-serine. O-Phospho-L-serine + 2-Oxoglutarate <=> 3-Phosphonooxypyruvate + L-Glutamate (R04173, EC 2.6.1.52). Catalysed by phosphoserine aminotransferase: serC (Y193_01460).
Step 3: O-Phospho-L-serine => L-Serine. Reaction R00582. No gene is listed for this step.

## Further reactions
- Acetyl-CoA => Malonyl-CoA. ATP + Acetyl-CoA + HCO3- <=> ADP + Orthophosphate + Malonyl-CoA (R00742, EC 6.4.1.2). Catalysed by acetyl-CoA carboxylase, biotin carboxylase subunit: accC (Y193_08925); acetyl-CoA carboxylase carboxyl transferase subunit alpha: Y193_07840; acetyl-CoA carboxylase carboxyl transferase subunit beta: Y193_07835; acetyl-CoA carboxylase biotin carboxyl carrier protein: accB (Y193_08930).
- Fumarate <=> (S)-Malate. (S)-Malate <=> Fumarate + H2O (R01082, EC 4.2.1.2). Catalysed by fumarate hydratase, class II: fumC (Y193_04360).
- Acetoacetyl-CoA <=> Acetyl-CoA. 2 Acetyl-CoA <=> CoA + Acetoacetyl-CoA (R00238, EC 2.3.1.9). Catalysed by acetyl-CoA C-acetyltransferase: Y193_08635.
- D-Erythrose 4-phosphate + Glycerone phosphate => Sedoheptulose 1,7-bisphosphate. Sedoheptulose 1,7-bisphosphate <=> Glycerone phosphate + D-Erythrose 4-phosphate (R01829, EC 4.1.2.13). Catalysed by fructose-bisphosphate aldolase, class II: Y193_04820, Y193_04825, Y193_13985.
- Pyruvate => Phosphoenolpyruvate. ATP + Pyruvate + Orthophosphate <=> AMP + Phosphoenolpyruvate + Diphosphate (R00206, EC 2.7.9.1). Catalysed by pyruvate, orthophosphate dikinase: ppdK (Y193_06225).
- Pyruvate => Oxaloacetate. ATP + Pyruvate + HCO3- <=> ADP + Orthophosphate + Oxaloacetate (R00344, EC 6.4.1.1). Catalysed by pyruvate carboxylase: Y193_10395.
- Hydrogen peroxide => Oxygen. 2 Hydrogen peroxide <=> Oxygen + 2 H2O (R00009, EC 1.11.1.6). Catalysed by catalase: Y193_01640.
- Glycine => L-Serine. 5,10-Methylenetetrahydrofolate + Glycine + H2O <=> Tetrahydrofolate + L-Serine (R00945, EC 2.1.2.1). Catalysed by glycine hydroxymethyltransferase: Y193_03010.
- (S)-Malate <=> Pyruvate. (S)-Malate + NAD+ <=> Pyruvate + CO2 + NADH + H+ (R00214, EC 1.1.1.38). Catalysed by malate dehydrogenase (oxaloacetate-decarboxylating): maeA (Y193_05980).
- Acetate => Acetyl-CoA. ATP + Acetate + CoA <=> AMP + Diphosphate + Acetyl-CoA (R00235, EC 6.2.1.1). Catalysed by acetyl-CoA synthetase: Y193_01985.
- Formate + Tetrahydrofolate => 10-Formyltetrahydrofolate. Tetrahydrofolate + Formate + ATP <=> ADP + Orthophosphate + 10-Formyltetrahydrofolate (R00943, EC 6.3.4.3). Catalysed by formate--tetrahydrofolate ligase: Y193_06175.
- 10-Formyltetrahydrofolate => 5,10-Methenyltetrahydrofolate. 5,10-Methenyltetrahydrofolate + H2O <=> 10-Formyltetrahydrofolate + H+ (R01655, EC 3.5.4.9). Catalysed by methylenetetrahydrofolate dehydrogenase (NADP+) / methenyltetrahydrofolate cyclohydrolase: folD (Y193_08910).
- 5,10-Methenyltetrahydrofolate => 5,10-Methylenetetrahydrofolate. 5,10-Methylenetetrahydrofolate + NADP+ <=> 5,10-Methenyltetrahydrofolate + NADPH (R01220, EC 1.5.1.5). Catalysed by methylenetetrahydrofolate dehydrogenase (NADP+) / methenyltetrahydrofolate cyclohydrolase: folD.
- 3-Oxopropanoate => Acetyl-CoA. 3-Oxopropanoate + CoA + NAD+ <=> Acetyl-CoA + CO2 + NADH + H+ (R00705, EC 1.2.1.18, 1.2.1.27). Catalysed by malonate-semialdehyde dehydrogenase (acetylating) / methylmalonate-semialdehyde dehydrogenase: mmsA (Y193_13880).
- 3-Oxopropanoate => Acetyl-CoA. 3-Oxopropanoate + CoA + NADP+ <=> Acetyl-CoA + CO2 + NADPH + H+ (R00706, EC 1.2.1.18). Catalysed by malonate-semialdehyde dehydrogenase (acetylating) / methylmalonate-semialdehyde dehydrogenase: mmsA.
- D-Ribose 5-phosphate <=> 5-Phospho-alpha-D-ribose 1-diphosphate. ATP + D-Ribose 5-phosphate <=> AMP + 5-Phospho-alpha-D-ribose 1-diphosphate (R01049, EC 2.7.6.1). Catalysed by ribose-phosphate pyrophosphokinase: Y193_00220, prs (Y193_13185).
- (Z)-But-2-ene-1,2,3-tricarboxylate <=> (2S,3R)-3-Hydroxybutane-1,2,3-tricarboxylate. (2S,3R)-3-Hydroxybutane-1,2,3-tricarboxylate <=> (Z)-But-2-ene-1,2,3-tricarboxylate + H2O (R04425, EC 4.2.1.99). Catalysed by aconitate hydratase A / 2-methylisocitrate dehydratase: acnA.
- 2-Oxoglutarate => Succinyl-CoA. 2-Oxoglutarate + CoA + NAD+ <=> Succinyl-CoA + CO2 + NADH + H+ (R08549, EC 1.2.1.105). Catalysed by dihydrolipoyl dehydrogenase: lpdA.
- alpha-D-Glucose 6-phosphate <=> beta-D-Fructose 6-phosphate (R02740, EC 5.3.1.9). Catalysed by glucose-6-phosphate isomerase: Y193_03880.
- L-Serine => Ammonia + Pyruvate. L-Serine <=> Pyruvate + Ammonia (R00220, EC 4.3.1.17, 4.3.1.19). Catalysed by L-serine dehydratase: sdaAB (Y193_06500), sdaAA (Y193_06505); threonine dehydratase: ilvA (Y193_05625).
- Ammonia => Carbamoyl phosphate. ATP + Ammonia + HCO3- <=> ADP + Carbamoyl phosphate + H2O (R00150, EC 2.7.2.2). Catalysed by carbamate kinase: arcC (Y193_01050).
- Formate => CO2. Formate + NAD+ <=> H+ + CO2 + NADH (R00519, EC 1.17.1.9). Catalysed by formate dehydrogenase major subunit: Y193_02770.
- D-Gluconic acid => 6-Phospho-D-gluconate. ATP + D-Gluconic acid <=> ADP + 6-Phospho-D-gluconate (R01737, EC 2.7.1.12). Catalysed by gluconokinase: Y193_02025.

Name of this pathway: Carbon metabolism - Listeria monocytogenes CFSAN006122
KEGG pathway lmv01200
Class: Pathway map

## Modules complete in this genome
- Cysteine biosynthesis, serine => cysteine (M00021)
- Citrate cycle, first carbon oxidation, oxaloacetate => 2-oxoglutarate (M00010)
- Glycolysis, core module involving three-carbon compounds (M00002)
- Pentose phosphate pathway (Pentose phosphate cycle) (M00004)
- PRPP biosynthesis, ribose-5P => PRPP (M00005)
- Pentose phosphate pathway, oxidative phase, glucose-6P => ribulose-5P (M00006)
- Glycolysis (Embden-Meyerhof pathway), glucose => pyruvate (M00001)
- Pentose phosphate pathway, non-oxidative phase, fructose-6P => ribose-5P (M00007)
- Glycine cleavage system (M00621)
- Phosphate acetyltransferase-acetate kinase pathway, acetyl-CoA => acetate (M00579)
- Pyruvate oxidation, pyruvate => acetyl-CoA (M00307)
